# Butanoate metabolism - Endozoicomonas sp. GU-1
KEGG pathway eng00650
Organism: Endozoicomonas sp. GU-1 (Prokaryotes > Bacteria > other Gammaproteobacteria > Endozoicomonas)
Projected from a reference pathway through KEGG orthologs, so not all of it need apply to this organism.
Only part of this genome's gene assignments is listed here.
Class: Metabolism > Carbohydrate metabolism

## Reactions
- Acetyl-CoA <=> Acetoacetyl-CoA. 2 Acetyl-CoA <=> CoA + Acetoacetyl-CoA (R00238, EC 2.3.1.9). Catalysed by acetyl-CoA C-acetyltransferase: O2T12_11455.
- (S)-3-Hydroxy-3-methylglutaryl-CoA => Acetoacetate + Acetyl-CoA. (S)-3-Hydroxy-3-methylglutaryl-CoA <=> Acetyl-CoA + Acetoacetate (R01360, EC 4.1.3.4). Catalysed by hydroxymethylglutaryl-CoA lyase: O2T12_19540.
- Acetoacetate => Acetoacetyl-CoA. ATP + Acetoacetate + CoA <=> AMP + Diphosphate + Acetoacetyl-CoA (R01357, EC 6.2.1.16). Catalysed by acetoacetyl-CoA synthetase: O2T12_19545.
- Succinate <=> Fumarate. Quinone + Succinate <=> Hydroquinone + Fumarate (R02164, EC 1.3.5.1). Catalysed by succinate dehydrogenase flavoprotein subunit: sdhA (O2T12_16855); succinate dehydrogenase iron-sulfur subunit: O2T12_16850; succinate dehydrogenase cytochrome b subunit: sdhC (O2T12_16865); succinate dehydrogenase membrane anchor subunit: sdhD (O2T12_16860); succinate dehydrogenase flavoprotein subunit: frdA (O2T12_07780); succinate dehydrogenase iron-sulfur subunit: O2T12_07785; succinate dehydrogenase subunit C: O2T12_07790; succinate dehydrogenase subunit D: O2T12_07795.
- Pyruvate => Acetyl-CoA. Acetyl-CoA + Formate <=> CoA + Pyruvate (R00212, EC 2.3.1.54). Catalysed by formate C-acetyltransferase: pflB (O2T12_16460).
- Pyruvate => (S)-2-Acetolactate. (S)-2-Acetolactate + CO2 <=> 2 Pyruvate (R00226, EC 2.2.1.6). Catalysed by acetolactate synthase I/II/III large subunit: O2T12_01525; acetolactate synthase I/III small subunit: ilvN (O2T12_01530); acetolactate synthase II small subunit: ilvM (O2T12_03985).
- Diacetyl => (S)-Acetoin. Diacetyl + NADH + H+ <=> (S)-Acetoin + NAD+ (R09078, EC 1.1.1.304). Catalysed by meso-butanediol dehydrogenase / (S,S)-butanediol dehydrogenase / diacetyl reductase: O2T12_17080.
- (S)-Acetoin <=> (S,S)-Butane-2,3-diol. (S,S)-Butane-2,3-diol + NAD+ <=> (S)-Acetoin + NADH + H+ (R03707, EC 1.1.1.76). Catalysed by meso-butanediol dehydrogenase / (S,S)-butanediol dehydrogenase / diacetyl reductase: O2T12_17080.
- Pyruvate => Acetyl-CoA. 2 Reduced ferredoxin + Acetyl-CoA + CO2 + 2 H+ <=> 2 Oxidized ferredoxin + Pyruvate + CoA (R01196, EC 1.2.7.1). Catalysed by pyruvate-ferredoxin/flavodoxin oxidoreductase: nifJ (O2T12_02495).
- Butanal => Butanoyl-CoA. Butanal + CoA + NAD+ <=> Butanoyl-CoA + NADH + H+ (R01172, EC 1.2.1.10). Catalysed by acetaldehyde dehydrogenase (acetylating): O2T12_24445; acetaldehyde dehydrogenase / alcohol dehydrogenase: adhE (O2T12_19865).
- Crotonoyl-CoA => Butanoyl-CoA. Butanoyl-CoA + NAD+ <=> Crotonoyl-CoA + NADH + H+ (R01171, EC 1.3.1.44). Catalysed by enoyl-[acyl-carrier protein] reductase / trans-2-enoyl-CoA reductase (NAD+): O2T12_11445.
- Crotonoyl-CoA <=> (S)-3-Hydroxybutanoyl-CoA. (S)-3-Hydroxybutanoyl-CoA <=> Crotonoyl-CoA + H2O (R03026, EC 4.2.1.17). Catalysed by 3-hydroxyacyl-CoA dehydrogenase / enoyl-CoA hydratase / 3-hydroxybutyryl-CoA epimerase / enoyl-CoA isomerase: fadB (O2T12_12680).
- (S)-3-Hydroxybutanoyl-CoA <=> Acetoacetyl-CoA. (S)-3-Hydroxybutanoyl-CoA + NAD+ <=> Acetoacetyl-CoA + NADH + H+ (R01975, EC 1.1.1.35). Catalysed by 3-hydroxyacyl-CoA dehydrogenase / enoyl-CoA hydratase / 3-hydroxybutyryl-CoA epimerase / enoyl-CoA isomerase: fadB; 3-hydroxyacyl-CoA dehydrogenase: O2T12_18430.
- (S)-3-Hydroxybutanoyl-CoA <=> (R)-3-Hydroxybutanoyl-CoA (R03276, EC 5.1.2.3). Catalysed by 3-hydroxyacyl-CoA dehydrogenase / enoyl-CoA hydratase / 3-hydroxybutyryl-CoA epimerase / enoyl-CoA isomerase: fadB.
- (R)-3-Hydroxybutanoyl-CoA <=> Crotonoyl-CoA. (R)-3-Hydroxybutanoyl-CoA <=> Crotonoyl-CoA + H2O (R03027, EC 4.2.1.55). Catalysed by 3-hydroxybutyryl-CoA dehydratase: O2T12_06990.
- Glutaconyl-1-CoA => Crotonoyl-CoA. Glutaconyl-1-CoA <=> Crotonoyl-CoA + CO2 (R03028, EC 1.3.8.6, 7.2.4.5). Catalysed by carboxybiotin decarboxylase: O2T12_16475.
- meso-2,3-Butanediol <=> (R)-Acetoin. meso-2,3-Butanediol + NAD+ <=> (R)-Acetoin + NADH + H+ (R10505, EC 1.1.1.-). Catalysed by meso-butanediol dehydrogenase / (S,S)-butanediol dehydrogenase / diacetyl reductase: O2T12_17080.
